One subsystem of GCA_029023865.1 (dienerlab/2026_strain_course), a genome-scale metabolic model of an organism or community that the file does not name: 58 reactions and 7 genes.

1. Dodecanoyl-[acyl-carrier protein]:malonyl-CoA C-acyltransferase(decarboxylating, oxoacyl- and enoyl-reducing), EC 2.3.1.85, 2.3.1.86
   H+ + NADH + (2E)-Dodecenoyl-[acp] -> NAD + Dodecanoyl-ACP  (cytosol)
   Genes: CP118969_1_1143 or CP118969_1_1276 or CP118969_1_1947

2. (3R)-3-Hydroxybutanoyl-[acyl-carrier-protein] hydro-lyase, EC 4.2.1.59
   (R)-3-Hydroxybutanoyl-[acyl-carrier protein] -> H2O + But-2-enoyl-[acyl-carrier protein]  (cytosol)
   Genes: CP118969_1_1750 or CP118969_1_1948

3. Butyryl-[acyl-carrier protein]:malonyl-CoA C-acyltransferase(decarboxylating, oxoacyl- and enoyl-reducing), EC 2.3.1.85, 2.3.1.86
   H+ + NADH + But-2-enoyl-[acyl-carrier protein] -> NAD + Butyryl-ACP  (cytosol)
   Genes: CP118969_1_1143 or CP118969_1_1276 or CP118969_1_1947

4. 3-hydroxyacyl-[acyl-carrier-protein] dehydratase (n-C4:0), EC 4.2.1.59
   (R)-3-Hydroxyacyl-[acyl-carrier protein] <-> H2O + But-2-enoyl-[acyl-carrier protein]  (cytosol)
   Genes: CP118969_1_1750 or CP118969_1_1948

5. (3R)-3-Hydroxybutanoyl-[acyl-carrier-protein] hydro-lyase, EC 2.3.1.85, 2.3.1.86
   D-3-Hydroxyhexanoyl-[acp] <-> H2O + (2E)-Hexenoyl-[acp]  (cytosol)
   Genes: CP118969_1_1143 or CP118969_1_1276 or CP118969_1_1733 or CP118969_1_1750 or CP118969_1_1753 or CP118969_1_1948

6. Hexanoyl-[acyl-carrier protein]:malonyl-CoA C-acyltransferase(decarboxylating, oxoacyl- and enoyl-reducing), EC 2.3.1.85, 2.3.1.86
   H+ + NADH + (2E)-Hexenoyl-[acp] -> NAD + Hexanoyl-ACP  (cytosol)
   Genes: CP118969_1_1143 or CP118969_1_1276 or CP118969_1_1947

7. (3R)-3-Hydroxypalmitoyl-[acyl-carrier-protein] hydro-lyase, EC 2.3.1.85, 2.3.1.86
   R-3-hydroxypalmitoyl-acyl-carrierprotein- <-> H2O + (2E)-Hexadecenoyl-[acp]  (cytosol)
   Genes: CP118969_1_1143 or CP118969_1_1276 or CP118969_1_1733 or CP118969_1_1750 or CP118969_1_1753 or CP118969_1_1948

8. Hexadecanoyl-[acyl-carrier protein]:malonyl-CoA C-acyltransferase(decarboxylating, oxoacyl- and enoyl-reducing), EC 2.3.1.85, 2.3.1.86
   H+ + NADH + (2E)-Hexadecenoyl-[acp] -> NAD + hexadecanoyl-acp  (cytosol)
   Genes: CP118969_1_1143 or CP118969_1_1276 or CP118969_1_1947

9. trans hexadecenoyl-[acp] reductase, EC 1.3.1.9
   H+ + NADH + (2E)-Hexadecenoyl-[acp] -> NAD + Palmitoyl-ACP  (cytosol)
   Genes: CP118969_1_1947

10. (3R)-3-Hydroxybutanoyl-[acyl-carrier-protein] hydro-lyase, EC 2.3.1.85, 2.3.1.86
   (R)-3-Hydroxyoctanoyl-[acyl-carrier protein] -> H2O + (2E)-Octenoyl-[acp]  (cytosol)
   Genes: CP118969_1_1143 or CP118969_1_1276 or CP118969_1_1733 or CP118969_1_1750 or CP118969_1_1753 or CP118969_1_1948

11. Octanoyl-[acyl-carrier protein]:malonyl-CoA C-acyltransferase(decarboxylating, oxoacyl- and enoyl-reducing), EC 2.3.1.85, 2.3.1.86
   H+ + NADH + (2E)-Octenoyl-[acp] -> NAD + Octanoyl-ACP  (cytosol)
   Genes: CP118969_1_1143 or CP118969_1_1276 or CP118969_1_1947

12. (3R)-3-Hydroxypalmitoyl-[acyl-carrier-protein] hydro-lyase, EC 2.3.1.85, 2.3.1.86
   HMA <-> H2O + (2E)-Tetradecenoyl-[acp]  (cytosol)
   Genes: CP118969_1_1143 or CP118969_1_1276 or CP118969_1_1733 or CP118969_1_1750 or CP118969_1_1753 or CP118969_1_1948

13. Tetradecanoyl-[acyl-carrier protein]:malonyl-CoA C-acyltransferase(decarboxylating, oxoacyl- and enoyl-reducing), EC 2.3.1.85, 2.3.1.86
   H+ + NADH + (2E)-Tetradecenoyl-[acp] -> NAD + Myristoyl-ACP  (cytosol)
   Genes: CP118969_1_1143 or CP118969_1_1276 or CP118969_1_1947

14. (3R)-3-Hydroxypalmitoyl-[acyl-carrier-protein]:NADP+ oxidoreductase, EC 2.3.1.85, 2.3.1.86
   NADP + R-3-hydroxypalmitoyl-acyl-carrierprotein- <-> H+ + NADPH + 3-oxohexadecanoyl-acp  (cytosol)
   Genes: CP118969_1_1143 or CP118969_1_1276 or CP118969_1_1753

15. (3R)-3-Hydroxyhexanoyl-[acyl-carrier-protein]:NADP+ oxidoreductase, EC 2.3.1.85, 2.3.1.86
   NADP + D-3-Hydroxyhexanoyl-[acp] <-> H+ + NADPH + 3-Oxohexanoyl-[acp]  (cytosol)
   Genes: CP118969_1_1143 or CP118969_1_1276 or CP118969_1_1753

16. (3R)-3-Hydroxydecanoyl-[acyl-carrier-protein]:NADP+ oxidoreductase, EC 2.3.1.85, 2.3.1.86
   H+ + NADPH + 3-oxodecanoyl-acp -> NADP + (R)-3-Hydroxydecanoyl-[acyl-carrier protein]  (cytosol)
   Genes: CP118969_1_1143 or CP118969_1_1276 or CP118969_1_1753

17. (3R)-3-Hydroxybutanoyl-[acyl-carrier-protein] hydro-lyase, EC 2.3.1.85, 2.3.1.86
   (R)-3-Hydroxydecanoyl-[acyl-carrier protein] <-> H2O + (2E)-Decenoyl-[acp]  (cytosol)
   Genes: CP118969_1_1143 or CP118969_1_1276 or CP118969_1_1733 or CP118969_1_1750 or CP118969_1_1753 or CP118969_1_1948

18. Decanoyl-[acyl-carrier protein]:malonyl-CoA C-acyltransferase(decarboxylating, oxoacyl- and enoyl-reducing), EC 2.3.1.85, 2.3.1.86
   H+ + NADH + (2E)-Decenoyl-[acp] -> NAD + Decanoyl-ACP  (cytosol)
   Genes: CP118969_1_1143 or CP118969_1_1276 or CP118969_1_1947

19. (3R)-3-Hydroxybutanoyl-[acyl-carrier protein]:NADP+ oxidoreductase, EC 2.3.1.85, 2.3.1.86
   NADP + (R)-3-Hydroxybutanoyl-[acyl-carrier protein] <-> H+ + NADPH + Acetoacetyl-ACP  (cytosol)
   Genes: CP118969_1_1143 or CP118969_1_1276 or CP118969_1_1753

20. (3R)-3-Hydroxydodecanoyl-[acyl-carrier-protein]:NADP+ oxidoreductase, EC 2.3.1.85, 2.3.1.86
   NADP + D-3-Hydroxydodecanoyl-[acp] <-> H+ + NADPH + 3-oxododecanoyl-acp  (cytosol)
   Genes: CP118969_1_1143 or CP118969_1_1276 or CP118969_1_1753

21. (3R)-3-Hydroxyoctanoyl-[acyl-carrier-protein]:NADP+ oxidoreductase, EC 2.3.1.85, 2.3.1.86
   NADP + (R)-3-Hydroxyoctanoyl-[acyl-carrier protein] <-> H+ + NADPH + 3-oxooctanoyl-acp  (cytosol)
   Genes: CP118969_1_1143 or CP118969_1_1276 or CP118969_1_1753

22. (3R)-3-Hydroxytetradecanoyl-[acyl-carrier-protein]:NADP+ oxidoreductase, EC 2.3.1.85, 2.3.1.86
   NADP + HMA <-> H+ + NADPH + 3-oxotetradecanoyl-acp  (cytosol)
   Genes: CP118969_1_1143 or CP118969_1_1276 or CP118969_1_1753

23. 4-methyl-3-oxo-hexanoyl-ACP:NADP+ oxidoreductase, EC 1.1.1.100
   H+ + NADPH + 4-methyl-3-oxo-hexanoyl-ACP <-> NADP + 4-methyl-3-hydroxy-hexanoyl-ACP  (cytosol)

24. 6-methyl-3-oxo-octanoyl-ACP:NADP+ oxidoreductase, EC 1.1.1.100
   H+ + NADPH + 6-methyl-3-oxo-octanoyl-ACP <-> NADP + 6-methyl-3-hydroxy-octanoyl-ACP  (cytosol)

25. 8-methyl-3-oxo-decanoyl-ACP:NADP+ oxidoreductase, EC 1.1.1.100
   H+ + NADPH + 8-methyl-3-oxo-decanoyl-ACP <-> NADP + 8-methyl-3-hydroxy-decanoyl-ACP  (cytosol)

26. 10-methyl-3-oxo-dodecanoyl-ACP:NADP+ oxidoreductase, EC 1.1.1.100
   H+ + NADPH + 10-methyl-3-oxo-dodecanoyl-ACP <-> NADP + 10-methyl-3-hydroxy-dodecanoyl-ACP  (cytosol)

27. 12-methyl-3-oxo-tetra-decanoyl-ACP:NADP+ oxidoreductase, EC 1.1.1.100
   H+ + NADPH + 12-methyl-3-oxo-tetra-decanoyl-ACP <-> NADP + 12-methyl-3-hydroxy-tetra-decanoyl-ACP  (cytosol)

28. 14-methyl-3-oxo-hexa-decanoyl-ACP:NADP+ oxidoreductase, EC 1.1.1.100
   H+ + NADPH + 14-methyl-3-oxo-hexa-decanoyl-ACP <-> NADP + 14-methyl-3-hydroxy-hexa-decanoyl-ACP  (cytosol)

29. 5-methyl-3-oxo-hexanoyl-ACP:NADP+ oxidoreductase, EC 1.1.1.100
   H+ + NADPH + 5-methyl-3-oxo-hexanoyl-ACP <-> NADP + 5-methyl-3-hydroxy-hexanoyl-ACP  (cytosol)

30. 7-methyl-3-oxo-octanoyl-ACP:NADP+ oxidoreductase, EC 1.1.1.100
   H+ + NADPH + 7-methyl-3-oxo-octanoyl-ACP <-> NADP + 7-methyl-3-hydroxy-octanoyl-ACP  (cytosol)

31. 9-methyl-3-oxo-decanoyl-ACP:NADP+ oxidoreductase, EC 1.1.1.100
   H+ + NADPH + 9-methyl-3-oxo-decanoyl-ACP <-> NADP + 9-methyl-3-hydroxy-decanoyl-ACP  (cytosol)

32. 11-methyl-3-oxo-dodecanoyl-ACP:NADP+ oxidoreductase, EC 1.1.1.100
   H+ + NADPH + 11-methyl-3-oxo-dodecanoyl-ACP <-> NADP + 11-methyl-3-hydroxy-dodecanoyl-ACP  (cytosol)

33. 13-methyl-3-oxo-tetra-decanoyl-ACP:NADP+ oxidoreductase, EC 1.1.1.100
   H+ + NADPH + 13-methyl-3-oxo-tetra-decanoyl-ACP <-> NADP + 13-methyl-3-hydroxy-tetra-decanoyl-ACP  (cytosol)

34. 15-methyl-3-oxo-hexa-decanoyl-ACP:NADP+ oxidoreductase, EC 1.1.1.100
   H+ + NADPH + 15-methyl-3-oxo-hexa-decanoyl-ACP <-> NADP + 15-methyl-3-hydroxy-hexa-decanoyl-ACP  (cytosol)

35. 4-methyl-3-oxo-pentanoyl-ACP:NADP+ oxidoreductase, EC 1.1.1.100
   H+ + NADPH + 4-methyl-3-oxo-pentanoyl-ACP <-> NADP + 4-methyl-3-hydroxy-pentanoyl-ACP  (cytosol)

36. 6-methyl-3-oxo-heptanoyl-ACP:NADP+ oxidoreductase, EC 1.1.1.100
   H+ + NADPH + 6-methyl-3-oxo-heptanoyl-ACP <-> NADP + 6-methyl-3-hydroxy-heptanoyl-ACP  (cytosol)

37. 8-methyl-3-oxo-nonanoyl-ACP:NADP+ oxidoreductase, EC 1.1.1.100
   H+ + NADPH + 8-methyl-3-oxo-nonanoyl-ACP <-> NADP + 8-methyl-3-hydroxy-nonanoyl-ACP  (cytosol)

38. 10-methyl-3-oxo-undecanoyl-ACP:NADP+ oxidoreductase, EC 1.1.1.100
   H+ + NADPH + 10-methyl-3-oxo-undecanoyl-ACP <-> NADP + 10-methyl-3-hydroxy-undecanoyl-ACP  (cytosol)

39. 12-methyl-3-oxo-tridecanoyl-ACP:NADP+ oxidoreductase, EC 1.1.1.100
   H+ + NADPH + 12-methyl-3-oxo-tridecanoyl-ACP <-> NADP + 12-methyl-3-hydroxy-tridecanoyl-ACP  (cytosol)

40. 14-methyl-3-oxo-pentadecanoyl-ACP:NADP+ oxidoreductase, EC 1.1.1.100
   H+ + NADPH + 14-methyl-3-oxo-pentadecanoyl-ACP <-> NADP + 14-methyl-3-hydroxy-pentadecanoyl-ACP  (cytosol)

41. 3-Hydroxyoctodecanoyl-ACP:NADP+ oxidoreductase, EC 1.1.1.100
   H+ + NADPH + 3-Oxooctodecanoyl-ACP <-> NADP + 3-Hydroxyoctodecanoyl-ACP  (cytosol)

42. acyl-[acyl-carrier-protein]:NAD+ oxidoreductase, EC 1.3.1.9
   H+ + NADH + trans-2,3-Dehydroacyl-[acyl-carrier protein] -> NAD + Acyl-[acyl-carrier protein]  (cytosol)
   Genes: CP118969_1_1947

43. (3R)-3-Hydroxypalmitoyl-[acyl-carrier protein] hydro-lyase, EC 4.2.1.59
   R-3-hydroxypalmitoyl-acyl-carrierprotein- <-> H2O + 2-Hexadecenoyl-[acyl-carrier protein]  (cytosol)
   Genes: CP118969_1_1750 or CP118969_1_1948

44. rxn07579, EC 1.3.1.9
   H+ + NADH + (2E)-Octadecenoyl-[acp] -> NAD + Stearoyl-[acyl-carrier protein]  (cytosol)
   Genes: CP118969_1_1947

45. 3-oxoacyl-[acyl-carrier-protein] reductase (n-C12:1), EC 1.1.1.100
   H+ + NADPH + 3-oxo-cis-dodec-5-enoyl-[acyl-carrier protein] <-> NADP + (R)-3-hydroxy-cis-dodec-5-enoyl-[acyl-carrier protein]  (cytosol)

46. 3-hydroxyacyl-[acyl-carrier-protein] dehydratase (n-C12:1), EC 4.2.1.59
   (R)-3-hydroxy-cis-dodec-5-enoyl-[acyl-carrier protein] -> H2O + trans-3-cis-5-dodecenoyl-[acyl-carrier protein]  (cytosol)
   Genes: CP118969_1_1750 or CP118969_1_1948

47. enoyl-[acyl-carrier-protein] reductase (NADH) (n-C12:1), EC 1.3.1.9
   H+ + NADH + trans-3-cis-5-dodecenoyl-[acyl-carrier protein] <-> NAD + cis-dodec-5-enoyl-[acyl-carrier protein]  (cytosol)
   Genes: CP118969_1_1947

48. 3-oxoacyl-[acyl-carrier-protein] reductase (n-C14:1), EC 1.1.1.100
   H+ + NADPH + 3-oxo-cis-myristol-7-eoyl-[acyl-carrier protein] <-> NADP + (R)-3-hydroxy-cis-myristol-7-eoyl-[acyl-carrier protein]  (cytosol)

49. 3-hydroxyacyl-[acyl-carrier-protein] dehydratase (n-C14:1), EC 4.2.1.59
   (R)-3-hydroxy-cis-myristol-7-eoyl-[acyl-carrier protein] -> H2O + trans-3-cis-7-myristoleoyl-[acyl-carrier protein]  (cytosol)
   Genes: CP118969_1_1750 or CP118969_1_1948

50. enoyl-[acyl-carrier-protein] reductase (NADH) (n-C14:1), EC 1.3.1.9
   H+ + NADH + trans-3-cis-7-myristoleoyl-[acyl-carrier protein] <-> NAD + Tetradecenoyl-ACP  (cytosol)
   Genes: CP118969_1_1947

51. 3-oxoacyl-[acyl-carrier-protein] reductase (n-C16:1), EC 1.1.1.100
   H+ + NADPH + 3-oxo-cis-palm-9-eoyl-[acyl-carrier protein] <-> NADP + (R)-3-hydroxy-cis-palm-9-eoyl-[acyl-carrier protein]  (cytosol)

52. 3-hydroxyacyl-[acyl-carrier-protein] dehydratase (n-C16:1), EC 4.2.1.59
   (R)-3-hydroxy-cis-palm-9-eoyl-[acyl-carrier protein] -> H2O + trans-3-cis-9-palmitoleoyl-[acyl-carrier protein]  (cytosol)
   Genes: CP118969_1_1750 or CP118969_1_1948

53. enoyl-[acyl-carrier-protein] reductase (NADH) (n-C16:1), EC 1.3.1.9
   H+ + NADH + trans-3-cis-9-palmitoleoyl-[acyl-carrier protein] <-> NAD + Hexadecenoyl-ACP  (cytosol)
   Genes: CP118969_1_1947

54. 3-oxoacyl-[acyl-carrier-protein] reductase (n-C18:0), EC 1.1.1.100
   H+ + NADPH + 3-Oxooctadecanoyl-[acyl-carrier protein] <-> NADP + R-3-Hydroxyoctadecanoyl-acyl-carrierprotein-  (cytosol)

55. 3-hydroxyacyl-[acyl-carrier-protein] dehydratase (n-C18:0), EC 4.2.1.59
   R-3-Hydroxyoctadecanoyl-acyl-carrierprotein- -> H2O + trans-octadec-2-enoyl-[acyl-carrier protein]  (cytosol)
   Genes: CP118969_1_1750 or CP118969_1_1948

56. 3-oxoacyl-[acyl-carrier-protein] reductase (n-C18:1), EC 1.1.1.100
   H+ + NADPH + 3-oxo-cis-vacc-11-enoyl-[acyl-carrier protein] <-> NADP + (R)-3-hydroxy-cis-vacc-11-enoyl-[acyl-carrier protein]  (cytosol)

57. 3-hydroxyacyl-[acyl-carrier-protein] dehydratase (n-C18:1), EC 4.2.1.59
   (R)-3-hydroxy-cis-vacc-11-enoyl-[acyl-carrier protein] -> H2O + trans-3-cis-11-vacceoyl-[acyl-carrier protein]  (cytosol)
   Genes: CP118969_1_1750 or CP118969_1_1948

58. enoyl-[acyl-carrier-protein] reductase (NADH) (n-C18:1), EC 1.3.1.9
   H+ + NADH + trans-3-cis-11-vacceoyl-[acyl-carrier protein] <-> NAD + Octadecenoyl-ACP  (cytosol)
   Genes: CP118969_1_1947

Subsystem: 8-amino-7-oxononanoate biosynthesis IV